Cardiolipin Biosynthesis CL(18:1(9Z)/22:6(4Z,7Z,10Z,13Z,16Z,19Z)/16:1(9Z)/18:0) (SMP0293773)

Organism: Mus musculus
Category: Metabolite Pathway / Metabolic

Description
Cardiolipin (CL) is an important component of the inner mitochondrial membrane where it constitutes about 20% of the total lipid composition. It is essential for the optimal function of numerous enzymes that are involved in mitochondrial energy metabolism (Wikipedia). Cardiolipin biosynthesis occurs mainly in the mitochondria, but there also exists an alternative synthesis route for CDP-diacylglycerol that takes place in the endoplasmic reticulum. This second route may supplement this pathway. All membrane-localized enzymes are coloured dark green in the image. First, dihydroxyacetone phosphate (or glycerone phosphate) from glycolysis is used by the cytosolic enzyme glycerol-3-phosphate dehydrogenase [NAD(+)] to synthesize sn-glycerol 3-phosphate. Second, the mitochondrial outer membrane enzyme glycerol-3-phosphate acyltransferase esterifies an acyl-group to the sn-1 position of sn-glycerol 3-phosphate to form 1-acyl-sn-glycerol 3-phosphate (lysophosphatidic acid or LPA). Third, the enzyme 1-acyl-sn-glycerol-3-phosphate acyltransferase converts LPA into phosphatidic acid (PA or 1,2-diacyl-sn-glycerol 3-phosphate) by esterifying an acyl-group to the sn-2 position of the glycerol backbone. PA is then transferred to the inner mitochondrial membrane to continue cardiolipin synthesis. Fourth, magnesium-dependent phosphatidate cytidylyltransferase catalyzes the conversion of PA into CDP-diacylglycerol. Fifth, CDP-diacylglycerol--glycerol-3-phosphate 3-phosphatidyltransferase synthesizes phosphatidylglycerophosphate (PGP). Sixth, phosphatidylglycerophosphatase and protein-tyrosine phosphatase dephosphorylates PGP to form phosphatidylglycerol (PG). Last, cardiolipin synthase catalyzes the synthesis of cardiolipin by transferring a phosphatidyl group from a second CDP-diacylglycerol to PG. It requires a divalent metal cation cofactor.

References
PMID 3027100, PMID 3755721, PMID 3015943, PMID 1721057, PMID 16682971, PMID 16141072